One subsystem of 1235829.3 (emmamglass/PATHGENN), a genome-scale metabolic model of Streptococcus pyogenes A20: 3 reactions and 4 genes.
The model file names no subsystems; reactions are grouped by the subsystem or pathway that their identifiers have in BiGG, VMH, KEGG or MetaCyc, so a group may be only a fragment of its pathway.
Gene identifiers with a prefix, such as spy:SPy_0720, appear to be sequence matches in KEGG and can belong to other species.

- H2O + 3-phosphoadenylylsulfate → Phosphate + APS in the cytosol. 3'-Phospho-5'-Adenylyl Sulfate 3'-Phosphohydrolase (EC 3.1.3.7), encoded by spy:SPy_0720 or roc:HF520_08895.
- HCN + H2S2O3 ⇌ Thiocyanate + H+ + Sulfite in the cytosol. thiosulfate:cyanide sulfurtranserase (EC 2.8.1.1), encoded by frx:F7310_00590.
- Alkanesulfonate + O2 + FMNH2 ⇌ H2O + FMN + Sulfite + RCHO in the cytosol. alkanesulfonate, reduced-FMN:oxygen oxidoreductase (EC 1.14.14.5), encoded by pam:PANA_1376.

Genes: spy:SPy_0720, roc:HF520_08895, frx:F7310_00590, pam:PANA_1376

Subsystem: Sulfur metabolism